Drug metabolism in Escherichia coli 93 0055 (part 1 of 2)
Subsystem of AGORA2 Escherichia coli 93 0055, a genome-scale metabolic model of Escherichia coli 93 0055, version 2.01. It holds 184 reactions and 5 genes.

reaction | equation | compartment | EC | gene rule | PMID
1-hydroxy S-ibuprofen beta-glucuronidase | 1-hydroxy S-ibuprofen-glucuronide + Water -> 1-hydroxy S-ibuprofen + D-glucuronate + proton | cytosol | - | 1005403.3.2145_56.peg or 1005403.3.2146_56.peg | -
1-OH-midazolam-glucuronide beta-glucuronidase | 1-OH-midazolam-glucuronide + Water -> 1-OH-midazolam + D-glucuronate | cytosol | - | 1005403.3.2145_56.peg or 1005403.3.2146_56.peg | -
2-hydroxy-atorvastatin-acyl-glucuronide beta-glucuronidase | 2-hydroxy-atorvastatin-acyl-glucuronide + Water -> 2-hydroxy-atorvastatin-acid / ortho-hydroxy-atorvastatin acid + D-glucuronate + proton | cytosol | - | 1005403.3.2145_56.peg or 1005403.3.2146_56.peg | -
2-hydroxy-atorvastatin-lactone-glucuronide beta-glucuronidase | 2-hydroxy-atorvastatin-lactone-glucuronide + Water -> 2-hydroxy-atorvastatin-lactone / ortho-hydroxy-atorvastatin lactone + D-glucuronate | cytosol | - | 1005403.3.2145_56.peg or 1005403.3.2146_56.peg | -
2-hydroxy-S-ibuprofen beta-glucuronidase | 2-hydroxy S-ibuprofen-glucuronide + Water -> 2-hydroxy-S-ibuprofen + D-glucuronate + proton | cytosol | - | 1005403.3.2145_56.peg or 1005403.3.2146_56.peg | -
2-Hydroxy Carbamazepine Glucuronide beta-glucuronidase | 2-Hydroxy Carbamazepine Glucuronide + Water -> 2-Hydroxycarbamazepine + D-glucuronate | cytosol | - | 1005403.3.2145_56.peg or 1005403.3.2146_56.peg | -
2-Hydroxymetronidazole Glucuronide beta-glucuronidase | 2-Hydroxymetronidazole Glucuronide + Water -> 2-Hydroxymetronidazole + D-glucuronate | cytosol | - | 1005403.3.2145_56.peg or 1005403.3.2146_56.peg | -
3-hydroxy S-ibuprofen beta-glucuronidase | 3-hydroxy S-ibuprofen-glucuronide + Water -> 3-hydroxy S-ibuprofen + D-glucuronate + proton | cytosol | - | 1005403.3.2145_56.peg or 1005403.3.2146_56.peg | -
3-Hydroxy Carbamazepine Glucuronide beta-glucuronidase | 3-Hydroxy Carbamazepine Glucuronide + Water -> 3-Hydroxycarbamazepine + D-glucuronate | cytosol | - | 1005403.3.2145_56.peg or 1005403.3.2146_56.peg | -
3-Hydroxydesloratadine Glucuronide beta-glucuronidase | 3-Hydroxydesloratadine Glucuronide + Water -> 3-Hydroxydesloratadine + D-glucuronate | cytosol | - | 1005403.3.2145_56.peg or 1005403.3.2146_56.peg | -
3-Hydroxy N-Desethylamiodarone Glucuronide (3-Hydroxy_MDEA_Glc) (M15) beta-glucuronidase | 3-Hydroxy N-Desethylamiodarone Glucuronide (3-Hydroxy_MDEA_Glc) (M15) + Water -> 3-Hydroxy N-Desethylamiodarone (3-Hydroxy_MDEA) (M8) + D-glucuronate | cytosol | - | 1005403.3.2145_56.peg or 1005403.3.2146_56.peg | -
3-Hydroxymorphinan O-Glucuronide beta-glucuronidase | 3-Hydroxymorphinan O-Glucuronide + Water -> 3-Hydroxymorphinan + D-glucuronate | cytosol | - | 1005403.3.2145_56.peg or 1005403.3.2146_56.peg | -
4-Dehydroxytempol 1-O-Glucuronide beta-glucuronidase | 4-Dehydroxytempol 1-O-Glucuronide + Water -> 4-Dehydroxytempol + D-glucuronate + proton | cytosol | - | 1005403.3.2145_56.peg or 1005403.3.2146_56.peg | -
4-OH-midazolam-glucuronide beta-glucuronidase | 4-OH-midazolam-glucuronide + Water -> 4-OH-midazolam + D-glucuronate | cytosol | - | 1005403.3.2145_56.peg or 1005403.3.2146_56.peg | -
4-Hydroxydiclofenac Glucuronide beta-glucuronidase | 4-Hydroxydiclofenac Glucuronide + Water -> 4-Hydroxydiclofenac + D-glucuronate + proton | cytosol | - | 1005403.3.2145_56.peg or 1005403.3.2146_56.peg | -
4-Hydroxybenzyl Ketoprofen Glucuronide beta-glucuronidase | 4-Hydroxybenzyl Ketoprofen Glucuronide + Water -> 4-Hydroxybenzyl Ketoprofen + D-glucuronate + proton | cytosol | - | 1005403.3.2145_56.peg or 1005403.3.2146_56.peg | -
4-Hydroxy Levamisole Glucuronide beta-glucuronidase | 4-Hydroxy Levamisole Glucuronide + Water -> 4-Hydroxy Levamisole (M1) + D-glucuronate | cytosol | - | 1005403.3.2145_56.peg or 1005403.3.2146_56.peg | -
4-Hydroxymethamphetamine Glucuronide beta-glucuronidase | 4-Hydroxymethamphetamine Glucuronide + Water -> 4-Hydroxymethamphetamine + D-glucuronate + proton | cytosol | - | 1005403.3.2145_56.peg or 1005403.3.2146_56.peg | -
4-Hydroxypropranolol Glucuronide beta-glucuronidase | 4-Hydroxypropranolol Glucuronide + Water -> 4-Hydroxypropanolol + D-glucuronate | cytosol | - | 1005403.3.2145_56.peg or 1005403.3.2146_56.peg | -
4-Hydroxy Triazolam Glucuronide beta-glucuronidase | 4-Hydroxy Triazolam Glucuronide + Water -> 4-Hydroxytriazolam + D-glucuronate | cytosol | - | 1005403.3.2145_56.peg or 1005403.3.2146_56.peg | -
4-Hydroxyvoriconazole Glucuronide beta-glucuronidase | 4-Hydroxyvoriconazole Glucuronide + Water -> 4-Hydroxyvoriconazole + D-glucuronate + proton | cytosol | - | 1005403.3.2145_56.peg or 1005403.3.2146_56.peg | -
5-hydroxy-fluvastatin-glucuronide beta-glucuronidase | 5-hydroxy-fluvastatin-glucuronide + Water -> 5-hydroxy-fluvastatin + D-glucuronate | cytosol | - | 1005403.3.2145_56.peg or 1005403.3.2146_56.peg | -
5-Hydroxy-Sulfapyridine-O-Glucuronide beta-glucuronidase | 5-Hydroxy-Sulfapyridine-O-Glucuronide + Water -> 5-Hydroxy-Sulfapyridine + D-glucuronate + proton | cytosol | - | 1005403.3.2145_56.peg or 1005403.3.2146_56.peg | -
6-beta-OH-gliclazide-glucuronide beta-glucuronidase | 6-beta-OH-gliclazide-glucuronide + Water -> 6-beta-OH-gliclazide + D-glucuronate | cytosol | - | 1005403.3.2145_56.peg or 1005403.3.2146_56.peg | -
6-hydroxy-fluvastatin-glucuronide beta-glucuronidase | 6-hydroxy-fluvastatin-glucuronide + Water -> 6-hydroxy-fluvastatin + D-glucuronate | cytosol | - | 1005403.3.2145_56.peg or 1005403.3.2146_56.peg | -
7-beta-OH-gliclazide beta-glucuronidase | 7-beta-OH-gliclazide-glucuronide + Water -> 7-beta-OH-gliclazide + D-glucuronate | cytosol | - | 1005403.3.2145_56.peg or 1005403.3.2146_56.peg | -
7-hydroxy-Efavirenz Glucuronide beta-glucuronidase | 7-hydroxy-Efavirenz Glucuronide + Water -> 7-hydroxy-Efavirenz + D-glucuronate + proton | cytosol | - | 1005403.3.2145_56.peg or 1005403.3.2146_56.peg | -
8 14-Dihydroxyefavirenz Glucuronide beta-glucuronidase | 8,14-Dihydroxyefavirenz Glucuronide + Water -> 8,14-Dihydroxyefavirenz + D-glucuronate + proton | cytosol | - | 1005403.3.2145_56.peg or 1005403.3.2146_56.peg | -
8-hydroxy-Efavirenz Glucuronide beta-glucuronidase | 8-hydroxy-Efavirenz Glucuronide + Water -> 8-hydroxy-Efavirenz + D-glucuronate + proton | cytosol | - | 1005403.3.2145_56.peg or 1005403.3.2146_56.peg | -
5-aminosalicylic acid acetylation | 5-Aminosalicylic Acid (Mesalamine) + Acetyl-CoA -> N-Acetyl-5-Aminosalicylic Acid + Coenzyme A | cytosol | - | 1005403.3.1882_48.peg or 1005403.3.1883_48.peg | -
Acetaminophen glucuronide beta-glucuronidase | Acetaminophen glucuronide + Water -> acetaminophen/ paracetamol + D-glucuronate | cytosol | - | 1005403.3.2145_56.peg or 1005403.3.2146_56.peg | -
Acetaminophen Glucuronide beta-glucuronidase | Acetaminophen Glucuronide + Water -> acetaminophen/ paracetamol + D-glucuronate | cytosol | - | 1005403.3.2145_56.peg or 1005403.3.2146_56.peg | -
Acetyl 4-Aminobenzoylglycine Glucuronide beta-glucuronidase | Acetyl 4-Aminobenzoylglycine Glucuronide + Water -> Acetyl 4-Aminobenzoylglycine + D-glucuronate | cytosol | - | 1005403.3.2145_56.peg or 1005403.3.2146_56.peg | -
Glycerone Phosphate Phosphohydrolase (Fostamatinib), periplasmatic | O2 [periplasm] + R788 (Fostamatinib) [periplasm] -> Carbon dioxide [periplasm] + proton [cytosol] + hydrogenphosphate [cytosol] + R406 [periplasm] | several | - | - | -
4-Hydroxyalprazolam Glucuronide beta-glucuronidase | 4-Hydroxyalprazolam Glucuronide + Water -> 4-Hydroxyalprazolam + D-glucuronate | cytosol | - | 1005403.3.2145_56.peg or 1005403.3.2146_56.peg | -
Alpha-Hydroxyalprazolam Glucuronide beta-glucuronidase | Alpha-Hydroxyalprazolam Glucuronide + Water -> Alpha-Hydroxyalprazolam + D-glucuronate | cytosol | - | 1005403.3.2145_56.peg or 1005403.3.2146_56.peg | -
Desmethylalfentanil Glucuronide (AM14 Glucuronide) beta-glucuronidase | Desmethylalfentanil Glucuronide (AM14 Glucuronide) + Water -> Desmethylalfentanil (AM14) + D-glucuronate + proton | cytosol | - | 1005403.3.2145_56.peg or 1005403.3.2146_56.peg | -
AM1c-glucuronide (cyclosporine) beta-glucuronidase | AM1c-glucuronide (cyclosporine) + Water -> AM1c (cyclosporine) + D-glucuronate | cytosol | - | 1005403.3.2145_56.peg or 1005403.3.2146_56.peg | -
N-(4-Hydroxyphenyl)Propanamide Glucuronide (AM5 Glucuronide) beta-glucuronidase | N-(4-Hydroxyphenyl)Propanamide Glucuronide (AM5 Glucuronide) + Water -> N-(4-Hydroxyphenyl)Propanamide (AM5) + D-glucuronate + proton | cytosol | - | 1005403.3.2145_56.peg or 1005403.3.2146_56.peg | -
Desmethylnoralfentanil Glucuronide (AM6 Glucuronide) beta-glucuronidase | Desmethylnoralfentanil Glucuronide (AM6 Glucuronide) + Water -> Desmethylnoralfentanil (AM6) + D-glucuronate + proton | cytosol | - | 1005403.3.2145_56.peg or 1005403.3.2146_56.peg | -
Carboxylamiodarone Glucuronide (M19) beta-glucuronidase | Carboxylamiodarone Glucuronide (M19) + Water -> Carboxylamiodarone (M12) + D-glucuronate + proton | cytosol | - | 1005403.3.2145_56.peg or 1005403.3.2146_56.peg | -
Amiodarone Glucuronide (M16) beta-glucuronidase | Amiodarone Glucuronide (M16) + Water -> Amiodarone + D-glucuronate + proton | cytosol | - | 1005403.3.2145_56.peg or 1005403.3.2146_56.peg | -
Amantadine M6 Glucuronide beta-glucuronidase | Amantadine M6 Glucuronide + Water -> Oxidation Product Of M3 M6 + D-glucuronate | cytosol | - | 1005403.3.2145_56.peg or 1005403.3.2146_56.peg | -
4-Aminobenzoylglycine Glucuronide beta-glucuronidase | 4-Aminobenzoylglycine Glucuronide + Water -> 4-Aminobenzoylglycine + D-glucuronate | cytosol | - | 1005403.3.2145_56.peg or 1005403.3.2146_56.peg | -
atorvastatin-acyl-glucuronide / G2 beta-glucuronidase | atorvastatin-acyl-glucuronide / G2 -> atorvastatin-lactone + D-glucuronate | cytosol | - | 1005403.3.2145_56.peg or 1005403.3.2146_56.peg | -
atorvastatin-ether-glucuronide -G1 beta-glucuronidase | atorvastatin-ether-glucuronide -G1 + 2 Water -> atorvastatin-acid + 2 D-glucuronate | cytosol | - | 1005403.3.2145_56.peg or 1005403.3.2146_56.peg | -
atorvastatin-lactone-ether-glucuronide / G3 beta-glucuronidase | atorvastatin-lactone-ether-glucuronide / G3 + Water -> atorvastatin-lactone + D-glucuronate | cytosol | - | 1005403.3.2145_56.peg or 1005403.3.2146_56.peg | -
Bis-(P-Hydroxy-Phenyl)-Pyridyl-2-Methane Glucuronide beta-glucuronidase | Bis-(P-Hydroxy-Phenyl)-Pyridyl-2-Methane Glucuronide + Water -> (Bis-(P-Hydroxyphenyl)-Pyridyl-2-Methane + D-glucuronate + proton | cytosol | - | 1005403.3.2145_56.peg or 1005403.3.2146_56.peg | -
BILR M10 beta-glucuronidase | BILR M10 + Water -> BILR 355 + D-glucuronate + proton | cytosol | - | 1005403.3.2145_56.peg or 1005403.3.2146_56.peg | -
BILR M12 beta-glucuronidase | BILR M12 + Water -> BILR M7 + D-glucuronate + proton | cytosol | - | 1005403.3.2145_56.peg or 1005403.3.2146_56.peg | -
BILR M15 beta-glucuronidase | BILR M15 + Water -> BILR M14 + D-glucuronate + proton | cytosol | - | 1005403.3.2145_56.peg or 1005403.3.2146_56.peg | -
BILR M16 beta-glucuronidase | BILR M16 + Water -> BILR 355 + D-glucuronate + proton | cytosol | - | 1005403.3.2145_56.peg or 1005403.3.2146_56.peg | -
Bosentan Glucuronide beta-glucuronidase | Bosentan Glucuronide + Water -> Bosentan + D-glucuronate + proton | cytosol | - | 1005403.3.2145_56.peg or 1005403.3.2146_56.peg | -
Benzoic Acid Glucuronide beta-glucuronidase | Benzoic Acid Glucuronide + Water -> benzoate + D-glucuronate + proton | cytosol | - | 1005403.3.2145_56.peg or 1005403.3.2146_56.peg | -
Chloramphenicol Microbiota nitroreduction, periplasmatic | Chloramphenicol [periplasm] + proton [cytosol] + Nicotinamide adenine dinucleotide phosphate - reduced [cytosol] <-> Water [cytosol] + Nicotinamide adenine dinucleotide phosphate [cytosol] + Nitrosochloramphenicol [periplasm] | several | - | - | -
S-carboxy ibuprofen beta-glucuronidase | S-carboxy ibuprofen glucuronide + Water -> S-carboxy ibuprofen + D-glucuronate + proton | cytosol | - | 1005403.3.2145_56.peg or 1005403.3.2146_56.peg | -
Carbamazepine Glucuronide beta-glucuronidase | Carbamazepine Glucuronide + Water -> Carbamazepine + D-glucuronate | cytosol | - | 1005403.3.2145_56.peg or 1005403.3.2146_56.peg | -
Cytochrome Cbb3 oxidase (Ubiquinol), periplasmatic | 4 proton [cytosol] + 0.5 O2 [cytosol] + Ubiquinol-8 [cytosol] -> Water [cytosol] + 4 proton [periplasm] + Ubiquinone-8 [cytosol] | several | - | - | -
CD6168 Glucuronide beta-glucuronidase | CD6168 Glucuronide + Water -> CD6168 + D-glucuronate + 2 proton | cytosol | - | 1005403.3.2145_56.peg or 1005403.3.2146_56.peg | -
Chloramphenicol 3-Glucuronide beta-glucuronidase | Chloramphenicol 3-Glucuronide + Water -> Chloramphenicol + D-glucuronate | cytosol | - | 1005403.3.2145_56.peg or 1005403.3.2146_56.peg | -
Carboxycelecoxib Glucuronide beta-glucuronidase | Carboxycelecoxib Glucuronide + Water -> Carboxycelecoxib + D-glucuronate + proton | cytosol | - | 1005403.3.2145_56.peg or 1005403.3.2146_56.peg | -
Celecoxib Glucuronide beta-glucuronidase | Celecoxib Glucuronide + Water -> Celecoxib + D-glucuronate | cytosol | - | 1005403.3.2145_56.peg or 1005403.3.2146_56.peg | -
Clopidogrel Acyl-Beta-D-Glucuronide beta-glucuronidase | Clopidogrel Acyl-Beta-D-Glucuronide + Water -> Clopidogrel Carboxylic Acid + D-glucuronate | cytosol | - | 1005403.3.2145_56.peg or 1005403.3.2146_56.peg | -
cerivastatin-M1-glucuronide beta-glucuronidase | cerivastatin-M1-glucuronide + Water -> cerivastatin-M1 + D-glucuronate | cytosol | - | 1005403.3.2145_56.peg or 1005403.3.2146_56.peg | -
cerivastatin-M23-glucuronide beta-glucuronidase | cerivastatin-M23-glucuronide + Water -> cerivastatin-M23 + D-glucuronate | cytosol | - | 1005403.3.2145_56.peg or 1005403.3.2146_56.peg | -
Clonazepam Microbiota nitroreduction, periplasmatic | Clonazepam [periplasm] + 3 proton [cytosol] + 3 Nicotinamide adenine dinucleotide phosphate - reduced [cytosol] <-> 7-Aminoclonazepam [periplasm] + 2 Water [cytosol] + 3 Nicotinamide adenine dinucleotide phosphate [cytosol] | several | - | - | -
Deaminated Amiodarone Glucuronide (M14) beta-glucuronidase | Deaminated Amiodarone Glucuronide (M14) + Water -> Deaminated Amiodarone (M5) + D-glucuronate | cytosol | - | 1005403.3.2145_56.peg or 1005403.3.2146_56.peg | -
Diclofenac Acyl Glucuronide beta-glucuronidase | Diclofenac Acyl Glucuronide + Water -> Diclofenac + D-glucuronate + proton | cytosol | - | 1005403.3.2145_56.peg or 1005403.3.2146_56.peg | -
Di-N-Desethylamiodarone Glucuronide Conjugate (DDEA_Glc) beta-glucuronidase | Di-N-Desethylamiodarone Glucuronide Conjugate (DDEA_Glc) + Water -> Di-N-Desethylamiodarone (DDEA) + D-glucuronate | cytosol | - | 1005403.3.2145_56.peg or 1005403.3.2146_56.peg | -
Desmethylastemozole Glucuronide beta-glucuronidase | Desmethylastemozole Glucuronide + Water -> Desmethylastemizole + D-glucuronate | cytosol | - | 1005403.3.2145_56.peg or 1005403.3.2146_56.peg | -
Digoxin 16-Glucuronide beta-glucuronidase | Digoxin 16-Glucuronide + Water -> Digoxin + D-glucuronate + proton | cytosol | - | 1005403.3.2145_56.peg or 1005403.3.2146_56.peg | -
Deleobuvir Glucuronide beta-glucuronidase | Deleobuvir Glucuronide + Water -> Deleobuvir + D-glucuronate + 2 proton | cytosol | - | 1005403.3.2145_56.peg or 1005403.3.2146_56.peg | -
Donepezil Metabolite M11 beta-glucuronidase | Donepezil Metabolite M11 + Water -> 6-O-Desmethyldonepezil + D-glucuronate | cytosol | - | 1005403.3.2145_56.peg or 1005403.3.2146_56.peg | -
Donepezil Metabolite M12 beta-glucuronidase | Donepezil Metabolite M12 + Water -> 5-O-Desmethyl Donepezil + D-glucuronate | cytosol | - | 1005403.3.2145_56.peg or 1005403.3.2146_56.peg | -
Donepezil Metabolite M13 beta-glucuronidase | Donepezil Metabolite M13 + Water -> Donepezil Metabolite M9 + D-glucuronate | cytosol | - | 1005403.3.2145_56.peg or 1005403.3.2146_56.peg | -
Donepezil Metabolite M14 beta-glucuronidase | Donepezil Metabolite M14 + Water -> Donepezil Metabolite M9 + D-glucuronate | cytosol | - | 1005403.3.2145_56.peg or 1005403.3.2146_56.peg | -
Etravarine Dihydroxylated Glucuronide beta-glucuronidase | Etravarine Dihydroxylated Glucuronide + Water -> Etravarine Dihydroxylated (M4, M5, M6) + D-glucuronate + proton | cytosol | - | 1005403.3.2145_56.peg or 1005403.3.2146_56.peg | -
Dihydroxyvoriconazole Glucuronide beta-glucuronidase | Dihydroxyvoriconazole Glucuronide + Water -> Dihydroxyvoriconazole + D-glucuronate + proton | cytosol | - | 1005403.3.2145_56.peg or 1005403.3.2146_56.peg | -
Dextrorphan O-Glucuronide beta-glucuronidase | Dextrorphan O-Glucuronide + Water -> Dextrorphan + D-glucuronate + proton | cytosol | - | 1005403.3.2145_56.peg or 1005403.3.2146_56.peg | -
Efavirenz Glucuronide beta-glucuronidase | Efavirenz Glucuronide + Water -> Efavirenz + D-glucuronate + proton | cytosol | - | 1005403.3.2145_56.peg or 1005403.3.2146_56.peg | -
Eltrombopag Glucuronide (M2) beta-glucuronidase | Eltrombopag Glucuronide (M2) + Water -> Eltrombopag + D-glucuronate + proton | cytosol | - | 1005403.3.2145_56.peg or 1005403.3.2146_56.peg | -
Eltrombopag M4 (Glucuronide Conjugate) beta-glucuronidase | Eltrombopag M4 (Glucuronide Conjugate) + Water -> D-glucuronate + proton + Sb_Y (Intermediate Of M4) | cytosol | - | 1005403.3.2145_56.peg or 1005403.3.2146_56.peg | -
Estradiol-17-glucuronide beta-glucuronidase | 17beta-estradiol 3-glucosiduronic acid + Water -> Estradiol c + D-glucuronate + proton | cytosol | - | 1005403.3.2145_56.peg or 1005403.3.2146_56.peg | -
Estriol-16-glucuronide beta-glucuronidase | 16-Glucuronide-estriol + Water -> Estriol c + D-glucuronate + proton | cytosol | - | 1005403.3.2145_56.peg or 1005403.3.2146_56.peg | -
Estrone-3-glucuronide beta-glucuronidase | estrone 3-glucosiduronic acid + Water -> Estrone cytosol + D-glucuronate + proton | cytosol | - | 1005403.3.2145_56.peg or 1005403.3.2146_56.peg | -
Ezetimibe Glucuronide beta-glucuronidase | Ezetimibe Glucuronide + Water -> Ezetimibe + D-glucuronate | cytosol | - | 1005403.3.2145_56.peg or 1005403.3.2146_56.peg | -
Cytosine Deaminase (5-Fluorocytosine) | 5-Fluorocytosine + Water + proton -> 5-Fluorouracil + Ammonium | cytosol | - | 1005403.3.386.peg | -
Cytosine Deaminase (5-Fluorocytosine), periplasmatic | 5-Fluorocytosine + Water + proton -> 5-Fluorouracil + Ammonium | periplasm | - | - | -
fluvstatin-glucuronide beta-glucuronidase | fluvstatin-glucuronide + Water -> fluvastatin + D-glucuronate | cytosol | - | 1005403.3.2145_56.peg or 1005403.3.2146_56.peg | -
des-isopropyl-dihydro-fluvastatin-tetranor-glucuronide beta-glucuronidase | des-isopropyl-dihydro-fluvastatin-tetranor-glucuronide + Water -> des-isopropyl-dihydro-fluvastatin-tetranor + D-glucuronate | cytosol | - | 1005403.3.2145_56.peg or 1005403.3.2146_56.peg | -
Galantamine Glucuronide beta-glucuronidase | Galantamine Glucuronide + Water -> D-glucuronate + Galantamine | cytosol | - | 1005403.3.2145_56.peg or 1005403.3.2146_56.peg | -
Gemfibrozil 1-O-Beta-Glucuronide beta-glucuronidase | Gemfibrozil 1-O-Beta-Glucuronide + Water -> D-glucuronate + Gemfibrozil + proton | cytosol | - | 1005403.3.2145_56.peg or 1005403.3.2146_56.peg | -
M3 Glucuronide beta-glucuronidase | M3 Glucuronide + Water -> D-glucuronate + Gemfibrozil M3 (Benzoic Acid Metabolite) + proton | cytosol | - | 1005403.3.2145_56.peg or 1005403.3.2146_56.peg | -
M2 Glucuronide beta-glucuronidase | M2 Glucuronide + Water -> D-glucuronate + Gemfibrozil M2 (Benzyl Alcohol Metabolite) + proton | cytosol | - | 1005403.3.2145_56.peg or 1005403.3.2146_56.peg | -